One subsystem of 428_or_mb1_mdr_rdr_dp_mb2_lib_bz_fix (JorgeAEP/JorgeEspejel_MasterThesis), a genome-scale metabolic model of an organism or community that the file does not name: 4 reactions and 5 genes.
The model file names no subsystems; reactions are grouped by the subsystem or pathway that their identifiers have in BiGG, VMH, KEGG or MetaCyc, so a group may be only a fragment of its pathway.

1. Adenosine 5'-phosphosulfate reductase;, EC 1.8.4.10
   Adenosine 5'-phosphosulfate + Reduced thioredoxin -> AMP + 2 H+ + Sulfite + Oxidized thioredoxin  (cytosol)
   Genes: IHNGAE_00028 or IHNGAE_01145 or IHNGAE_03594

2. Adenosine 5  phosphosulfate reductase
   Adenosine 5'-phosphosulfate + Glutaredoxin (reduced) -> AMP + Glutaredoxin (oxidized) + 2 H+ + Sulfite  (cytosol)
   Genes: IHNGAE_04358

3. FMNH2 dependent monooxygenase  pentanesulfonate
   Reduced FMN + O2 + Pentanesulfonate -> FMN + H+ + H2O + Sulfite + Pentanal  (cytosol)
   Genes: IHNGAE_03456

4. FMNH2 dependent monooxygenase
   Reduced FMN + O2 + Taurine -> Aminoacetaldehyde + FMN + H+ + H2O + Sulfite  (cytosol)
   Genes: IHNGAE_03456

Subsystem: Sulfur metabolism